One subsystem of ecoli1 (iGEM-IISERP/Dry-Lab-2021), a genome-scale metabolic model of Escherichia coli str. K-12 substr. MG1655: 14 reactions and 27 genes.

- ATP + H2O + Sulfate + GTP -> Phosphate + GDP + Diphosphate + Adenosine 5'-phosphosulfate in the cytosol. Sulfate adenyltransferase (EC 2.7.7.4), encoded by cysD [b2752] and cysN [b2751].
- ATP + Adenosine 5'-phosphosulfate -> H+ + ADP + 3'-Phosphoadenylyl sulfate in the cytosol. Adenylyl-sulfate kinase (EC 2.7.1.25), encoded by cysC [b2750].
- 3'-Phosphoadenylyl sulfate + Reduced thioredoxin -> 2 H+ + Sulfite + Oxidized thioredoxin + Adenosine 3',5'-bisphosphate in the cytosol. Phosphoadenylyl-sulfate reductase (thioredoxin) (EC 1.8.4.8), encoded by (trxC [b2582] and cysH [b2762]) or (trxA [b3781] and cysH [b2762]).
- Adenosine 3',5'-bisphosphate + H2O -> Phosphate + AMP in the cytosol. 3',5'-bisphosphate nucleotidase (EC 3.1.3.7, 3.1.3.97), encoded by cysQ [b4214].
- 5 H+ + Sulfite + 3 NADPH -> Hydrogen sulfide + 3 NADP+ + 3 H2O in the cytosol. Sulfite reductase (NADPH2) (EC 1.8.1.2), encoded by cysJ [b2764] and cysI [b2763].
- Hydrogen sulfide + O-Acetyl-L-serine -> Acetate + H+ + L-Cysteine in the cytosol. Cysteine synthase (EC 2.5.1.47, 2.5.1.65), encoded by cysM [b2421] or cysK [b2414].
- L-Cysteine + H2O -> Ammonium + Hydrogen sulfide + Pyruvate in the cytosol. Cysteine Desulfhydrase (EC 4.4.1.1, 4.4.1.28, 4.4.1.8), encoded by metC [b3008] or tnaA [b3708].
- 2-Oxoglutarate + L-Cysteine -> L-Glutamate + Mercaptopyruvate in the cytosol. Cysteine transaminase (EC 2.6.1.1, 2.6.1.3), encoded by aspC [b0928].
- Hydrogen cyanide + Mercaptopyruvate -> Thiocyanate + H+ + Pyruvate in the cytosol. 3-mercaptopyruvate sulfurtransferase (EC 2.8.1.2), encoded by sseA [b2521].
- Glutaredoxin (reduced) + 3'-Phosphoadenylyl sulfate -> 2 H+ + Sulfite + Adenosine 3',5'-bisphosphate + Glutaredoxin (oxidized) in the cytosol. Phosphoadenylyl-sulfate reductase (glutaredoxin) (EC 1.8.4.8), encoded by (grxC [b3610] and cysH [b2762]) or (grxA [b0849] and cysH [b2762]) or (grxB [b1064] and cysH [b2762]) or (grxD [b1654] and cysH [b2762]).
- L-Serine + Acetyl-CoA <-> O-Acetyl-L-serine + CoA in the cytosol. Serine O-acetyltransferase (EC 2.3.1.30), encoded by cysE [b3607].
- Cys Gly + H2O -> L-Cysteine + Glycine in the cytosol. Alanyl aminopeptidase (cys-gly) (EC 3.4.11.1, 3.4.11.2, 3.4.11.23), encoded by pepN [b0932] or pepA [b4260] or pepB [b2523] or pepD [b0237].
- 2 H+ + 3-Sulfino-L-alanine -> L-Alanine + Sulfur dioxide in the cytosol. L-cysteine sulfinic acid desulfurase (EC 4.1.1.12, 4.4.1.1), encoded by csdA [b2810] or sufS [b1680].
- D-Cysteine + H2O -> Ammonium + Hydrogen sulfide + Pyruvate in the cytosol. D-cysteine desulfhydrase (EC 4.4.1.15), encoded by dcyD [b1919].

Genes: metC, tnaA, cysD, cysN, cysE, cysM, cysK, cysQ, trxC, cysH, trxA, cysJ, cysI, cysC, sseA, pepN, pepA, pepB, pepD, grxC, grxA, grxB, grxD, csdA, sufS, dcyD, aspC

Subsystem: Cysteine Metabolism